One subsystem of C3R15 (sirno/niche_expansion_data), a genome-scale metabolic model of an organism or community that the file does not name: 6 reactions and 6 genes.
The model file names no subsystems; reactions are grouped by the subsystem or pathway that their identifiers have in BiGG, VMH, KEGG or MetaCyc, so a group may be only a fragment of its pathway.

1. Nicotinate-mononucleotide adenylyltransferase, EC 6.3.5.1
   ATP + Deamino-NAD+ + L-Glutamine + H2O -> AMP + L-Glutamate + H+ + NAD+ + Diphosphate  (cytosol)
   Genes: SEED_fig_6666666_289271_peg_889

2. Nicotinamide ribonucleotide phosphohydrolase, EC 3.1.3.5
   H2O + NMN -> Phosphate + N Ribosylnicotinamide C11H15N2O5  (cytosol)
   Genes: SEED_fig_6666666_289271_peg_1671 or SEED_fig_6666666_289271_peg_1850 or SEED_fig_6666666_289271_peg_242

3. Purine nucleoside phosphorylase, EC 2.4.2.1
   Phosphate + N Ribosylnicotinamide C11H15N2O5 <-> H+ + Nicotinamide + Alpha-D-Ribose 1-phosphate  (cytosol)
   Genes: SEED_fig_6666666_289271_peg_172 or SEED_fig_6666666_289271_peg_1820

4. Nucleotide phosphatase, EC 2.4.2.1
   H+ + Nicotinate + Alpha-D-Ribose 1-phosphate -> Phosphate + Nicotinate D-ribonucleoside  (cytosol)
   Genes: SEED_fig_6666666_289271_peg_172

5. Nicotinate D-ribonucleotide synthase (ATP), EC 2.7.1.173
   ATP + Nicotinate D-ribonucleoside -> ADP + H+ + Nicotinate D-ribonucleotide  (cytosol)
   Genes: SEED_fig_6666666_289271_peg_1850

6. 5'-nucleotidase, EC 3.1.3.5
   H2O + Nicotinate D-ribonucleotide -> Phosphate + Nicotinate D-ribonucleoside  (cytosol)
   Genes: SEED_fig_6666666_289271_peg_1671 or SEED_fig_6666666_289271_peg_242

Genes: SEED_fig_6666666_289271_peg_889, SEED_fig_6666666_289271_peg_1850, SEED_fig_6666666_289271_peg_1671, SEED_fig_6666666_289271_peg_242, SEED_fig_6666666_289271_peg_172, SEED_fig_6666666_289271_peg_1820

Subsystem: NAD Metabolism